Lactobacillus rhamnosus strain 526_LRHA (Tjmoutinho/Lactobacillus): Reactions with no subsystem (part 2 of 3)
Organism: Lacticaseibacillus rhamnosus
299 reactions and 224 genes.

100. 13-methyl-3-oxo-tetra-decanoyl-ACP:NADP+ oxidoreductase (rxn05401_c), EC 1.1.1.0
   NADPH + H+ + 13-methyl-3-oxo-tetra-decanoyl-ACP -> NADP + 13-methyl-3-hydroxy-tetra-decanoyl-ACP  (cytosol)

101. 13-methyl-3-hydroxy-tetra-decanoyl-ACP hydro-lyase (rxn05402_c), EC 4.2.1.0
   13-methyl-3-hydroxy-tetra-decanoyl-ACP -> H2O + 13-methyl-trans-tetra-dec-2-enoyl-ACP  (cytosol)

102. 13-methyl-trans-tetra-dec-2-enoyl-ACP:NADP+ oxidoreductase (A-specific) (rxn05403_c), EC 1.3.1.0
   NADPH + H+ + 13-methyl-trans-tetra-dec-2-enoyl-ACP -> NADP + 13-methyl-tetra-decanoyl-ACP  (cytosol)

103. 13-methyl-tetra-decanoyl-ACP:malonyl-[acyl-carrier-protein] C-acyltransferase (decarboxylating) (rxn05404_c), EC 2.3.1.0
   Malonyl-acyl-carrierprotein- + 13-methyl-tetra-decanoyl-ACP -> CO2 + ACP + 15-methyl-3-oxo-hexa-decanoyl-ACP  (cytosol)
   Genes: 47715__SBML_DOThSBML_DOT__peg_._153 and 47715__SBML_DOThSBML_DOT__peg_._158

104. 15-methyl-3-oxo-hexa-decanoyl-ACP:NADP+ oxidoreductase (rxn05405_c), EC 1.1.1.0
   NADPH + H+ + 15-methyl-3-oxo-hexa-decanoyl-ACP -> NADP + 15-methyl-3-hydroxy-hexa-decanoyl-ACP  (cytosol)

105. 15-methyl-3-hydroxy-hexa-decanoyl-ACP hydro-lyase (rxn05406_c), EC 4.2.1.0
   15-methyl-3-hydroxy-hexa-decanoyl-ACP -> H2O + 15-methyl-trans-hexa-dec-2-enoyl-ACP  (cytosol)

106. 15-methyl-trans-hexa-dec-2-enoyl-ACP:NADP+ oxidoreductase (A-specific) (rxn05407_c), EC 1.3.1.0
   NADPH + H+ + 15-methyl-trans-hexa-dec-2-enoyl-ACP -> NADP + 15-methyl-hexa-decanoyl-ACP  (cytosol)

107. 4-methyl-3-oxo-hexanoyl-ACP:NADP+ oxidoreductase (rxn05360_c), EC 1.1.1.0
   NADPH + H+ + 4-methyl-3-oxo-hexanoyl-ACP -> NADP + 4-methyl-3-hydroxy-hexanoyl-ACP  (cytosol)

108. 4-methyl-3-hydroxy-hexanoyl-ACP hydro-lyase (rxn05361_c), EC 4.2.1.0
   4-methyl-3-hydroxy-hexanoyl-ACP -> H2O + 4-methyl-trans-hex-2-enoyl-ACP  (cytosol)

109. 4-methyl-trans-hex-2-enoyl-ACP:NADP+ oxidoreductase (A-specific) (rxn05362_c), EC 1.3.1.0
   NADPH + H+ + 4-methyl-trans-hex-2-enoyl-ACP -> NADP + 4-methyl-hexanoyl-ACP  (cytosol)

110. 4-methyl-hexanoyl-ACP:malonyl-[acyl-carrier-protein] C-acyltransferase (decarboxylating) (rxn05363_c), EC 2.3.1.0
   Malonyl-acyl-carrierprotein- + 4-methyl-hexanoyl-ACP -> CO2 + ACP + 6-methyl-3-oxo-octanoyl-ACP  (cytosol)
   Genes: 47715__SBML_DOThSBML_DOT__peg_._153 and 47715__SBML_DOThSBML_DOT__peg_._158

111. 6-methyl-3-oxo-octanoyl-ACP:NADP+ oxidoreductase (rxn05364_c), EC 1.1.1.0
   NADPH + H+ + 6-methyl-3-oxo-octanoyl-ACP -> NADP + 6-methyl-3-hydroxy-octanoyl-ACP  (cytosol)

112. 6-methyl-3-hydroxy-octanoyl-ACP hydro-lyase (rxn05365_c), EC 4.2.1.0
   6-methyl-3-hydroxy-octanoyl-ACP -> H2O + 6-methyl-trans-oct-2-enoyl-ACP  (cytosol)

113. 6-methyl-trans-oct-2-enoyl-ACP:NADP+ oxidoreductase (A-specific) (rxn05366_c), EC 1.3.1.0
   NADPH + H+ + 6-methyl-trans-oct-2-enoyl-ACP -> NADP + 6-methyl-octanoyl-ACP  (cytosol)

114. 6-methyl-octanoyl-ACP:malonyl-[acyl-carrier-protein] C-acyltransferase (decarboxylating) (rxn05367_c), EC 2.3.1.0
   Malonyl-acyl-carrierprotein- + 6-methyl-octanoyl-ACP -> CO2 + ACP + 8-methyl-3-oxo-decanoyl-ACP  (cytosol)
   Genes: 47715__SBML_DOThSBML_DOT__peg_._153 and 47715__SBML_DOThSBML_DOT__peg_._158

115. 8-methyl-3-oxo-decanoyl-ACP:NADP+ oxidoreductase (rxn05368_c), EC 1.1.1.0
   NADPH + H+ + 8-methyl-3-oxo-decanoyl-ACP -> NADP + 8-methyl-3-hydroxy-decanoyl-ACP  (cytosol)

116. 8-methyl-3-hydroxy-decanoyl-ACP hydro-lyase (rxn05369_c), EC 4.2.1.0
   8-methyl-3-hydroxy-decanoyl-ACP -> H2O + 8-methyl-trans-dec-2-enoyl-ACP  (cytosol)

117. 8-methyl-trans-dec-2-enoyl-ACP:NADP+ oxidoreductase (A-specific) (rxn05370_c), EC 1.3.1.0
   NADPH + H+ + 8-methyl-trans-dec-2-enoyl-ACP -> NADP + 8-methyl-decanoyl-ACP  (cytosol)

118. 8-methyl-decanoyl-ACP:malonyl-[acyl-carrier-protein] C-acyltransferase (decarboxylating) (rxn05371_c), EC 2.3.1.0
   Malonyl-acyl-carrierprotein- + 8-methyl-decanoyl-ACP -> CO2 + ACP + 10-methyl-3-oxo-dodecanoyl-ACP  (cytosol)
   Genes: 47715__SBML_DOThSBML_DOT__peg_._153 and 47715__SBML_DOThSBML_DOT__peg_._158

119. 10-methyl-3-oxo-dodecanoyl-ACP:NADP+ oxidoreductase (rxn05372_c), EC 1.1.1.0
   NADPH + H+ + 10-methyl-3-oxo-dodecanoyl-ACP -> NADP + 10-methyl-3-hydroxy-dodecanoyl-ACP  (cytosol)

120. 10-methyl-3-hydroxy-dodecanoyl-ACP hydro-lyase (rxn05373_c), EC 4.2.1.0
   10-methyl-3-hydroxy-dodecanoyl-ACP -> H2O + 10-methyl-trans-dodec-2-enoyl-ACP  (cytosol)

121. 10-methyl-trans-dodec-2-enoyl-ACP:NADP+ oxidoreductase (A-specific) (rxn05374_c), EC 1.3.1.0
   NADPH + H+ + 10-methyl-trans-dodec-2-enoyl-ACP -> NADP + 10-methyl-dodecanoyl-ACP  (cytosol)

122. 10-methyl-dodecanoyl-ACP:malonyl-[acyl-carrier-protein] C-acyltransferase (decarboxylating) (rxn05375_c), EC 2.3.1.0
   Malonyl-acyl-carrierprotein- + 10-methyl-dodecanoyl-ACP -> CO2 + ACP + 12-methyl-3-oxo-tetra-decanoyl-ACP  (cytosol)
   Genes: 47715__SBML_DOThSBML_DOT__peg_._153 and 47715__SBML_DOThSBML_DOT__peg_._158

123. 12-methyl-3-oxo-tetra-decanoyl-ACP:NADP+ oxidoreductase (rxn05376_c), EC 1.1.1.0
   NADPH + H+ + 12-methyl-3-oxo-tetra-decanoyl-ACP -> NADP + 12-methyl-3-hydroxy-tetra-decanoyl-ACP  (cytosol)

124. 12-methyl-3-hydroxy-tetra-decanoyl-ACP hydro-lyase (rxn05377_c), EC 4.2.1.0
   12-methyl-3-hydroxy-tetra-decanoyl-ACP -> H2O + 12-methyl-trans-tetra-dec-2-enoyl-ACP  (cytosol)

125. 12-methyl-trans-tetra-dec-2-enoyl-ACP:NADP+ oxidoreductase (A-specific) (rxn05378_c), EC 1.3.1.0
   NADPH + H+ + 12-methyl-trans-tetra-dec-2-enoyl-ACP -> NADP + 12-methyl-tetra-decanoyl-ACP  (cytosol)

126. 12-methyl-tetra-decanoyl-ACP:malonyl-[acyl-carrier-protein] C-acyltransferase (decarboxylating) (rxn05379_c), EC 2.3.1.0
   Malonyl-acyl-carrierprotein- + 12-methyl-tetra-decanoyl-ACP -> CO2 + ACP + 14-methyl-3-oxo-hexa-decanoyl-ACP  (cytosol)
   Genes: 47715__SBML_DOThSBML_DOT__peg_._153 and 47715__SBML_DOThSBML_DOT__peg_._158

127. 14-methyl-3-oxo-hexa-decanoyl-ACP:NADP+ oxidoreductase (rxn05380_c), EC 1.1.1.0
   NADPH + H+ + 14-methyl-3-oxo-hexa-decanoyl-ACP -> NADP + 14-methyl-3-hydroxy-hexa-decanoyl-ACP  (cytosol)

128. 14-methyl-3-hydroxy-hexa-decanoyl-ACP hydro-lyase (rxn05381_c), EC 4.2.1.0
   14-methyl-3-hydroxy-hexa-decanoyl-ACP -> H2O + 14-methyl-trans-hexa-dec-2-enoyl-ACP  (cytosol)

129. 14-methyl-trans-hexa-dec-2-enoyl-ACP:NADP+ oxidoreductase (A-specific) (rxn05382_c), EC 1.3.1.0
   NADPH + H+ + 14-methyl-trans-hexa-dec-2-enoyl-ACP -> NADP + 14-methyl-hexa-decanoyl-ACP  (cytosol)

130. DNA replication (rxn13783_c)
   -> DNA replication  (cytosol)
   Genes: (47715__SBML_DOThSBML_DOT__peg_._3136 or 47715__SBML_DOThSBML_DOT__peg_._742 or 47715__SBML_DOThSBML_DOT__peg_._744 or 47715__SBML_DOThSBML_DOT__peg_._749) and 47715__SBML_DOThSBML_DOT__peg_._1550 and 47715__SBML_DOThSBML_DOT__peg_._1551 and 47715__SBML_DOThSBML_DOT__peg_._1559 and 47715__SBML_DOThSBML_DOT__peg_._2029 and 47715__SBML_DOThSBML_DOT__peg_._2035 and 47715__SBML_DOThSBML_DOT__peg_._2181 and 47715__SBML_DOThSBML_DOT__peg_._2259 and 47715__SBML_DOThSBML_DOT__peg_._2280 and 47715__SBML_DOThSBML_DOT__peg_._2333 and 47715__SBML_DOThSBML_DOT__peg_._2343 and 47715__SBML_DOThSBML_DOT__peg_._2344 and 47715__SBML_DOThSBML_DOT__peg_._2351 and 47715__SBML_DOThSBML_DOT__peg_._2385 and 47715__SBML_DOThSBML_DOT__peg_._658 and 47715__SBML_DOThSBML_DOT__peg_._750 and 47715__SBML_DOThSBML_DOT__peg_._751 and 47715__SBML_DOThSBML_DOT__peg_._755 and 47715__SBML_DOThSBML_DOT__peg_._756

131. ATP:guanidinoethyyl-methyl-phosphate phosphotransferase (rxn03046_c), EC 2.7.3.7
   ATP + Guanidinoethyl methyl phosphate <-> ADP + H+ + N'-Phosphoguanidinoethyl methyl phosphate  (cytosol)
   Genes: 47715__SBML_DOThSBML_DOT__peg_._2588

132. O-Succinylbenzoyl-CoA 1,4-dihydroxy-2-naphthoate-lyase (rxn02898_c), EC 4.1.3.36
   Succinylbenzoyl-CoA -> CoA + 1-4-Dihydroxy-2-naphthoate  (cytosol)
   Genes: 47715__SBML_DOThSBML_DOT__peg_._1393

133. ATP:D-ribose-5-phosphate 1-phosphotransferase (rxn00771_c), EC 2.7.1.18
   ATP + H+ + ribose-5-phosphate <-> ADP + Ribose 1,5-bisphosphate  (cytosol)
   Genes: 47715__SBML_DOThSBML_DOT__peg_._1029

134. isopentadecanoyl-lipoteichoic acid synthesis (n=24), linked, glucose substituted (rxn10304_c), EC 2.4.1.52
   24 UDP-glucose + Isopentadecanoyllipoteichoic acid (n=24), linked, unsubstituted <-> 24 UDP + Isopentadecanoyllipoteichoic acid (n=24), linked, glucose substituted  (cytosol)
   Genes: 47715__SBML_DOThSBML_DOT__peg_._1240 or 47715__SBML_DOThSBML_DOT__peg_._1241 or 47715__SBML_DOThSBML_DOT__peg_._2863 or 47715__SBML_DOThSBML_DOT__peg_._2864 or 47715__SBML_DOThSBML_DOT__peg_._451 or 47715__SBML_DOThSBML_DOT__peg_._452

135. rxn03463 (rxn03463_c), EC 2.4.99.8
   CMP-N-acetylneuraminate + GT1a <-> CMP + H+ + GQ1  (cytosol)
   Genes: 47715__SBML_DOThSBML_DOT__peg_._2250

136. Acylneuraminyl hydrolase (rxn03465_c), EC 3.2.1.18
   Neu5Ac + GT1b <-> H2O + GQ1  (cytosol)
   Genes: 47715__SBML_DOThSBML_DOT__peg_._2007

137. Lactose galactohydrolase (rxn00816_c), EC 3.2.1.108, 3.2.1.23
   H2O + LACT <-> D-Glucose + Galactose  (cytosol)
   Genes: 47715__SBML_DOThSBML_DOT__peg_._1234 or 47715__SBML_DOThSBML_DOT__peg_._1234

138. Maltodextrin glucosidase (maltopentaose) (rxn08934_c)
   H2O + Maltopentaose <-> D-Glucose + Maltotetraose  (cytosol)
   Genes: 47715__SBML_DOThSBML_DOT__peg_._1761 or 47715__SBML_DOThSBML_DOT__peg_._1762 or 47715__SBML_DOThSBML_DOT__peg_._581

139. D-Glucose-1-phosphate:D-glucose-1-phosphate 6-phosphotransferase (rxn00013_c), EC 2.7.1.41
   2 H+ + 2 Glucose-1-phosphate <-> D-Glucose + D-glucose-1,6-biphosphate  (cytosol)
   Genes: 47715__SBML_DOThSBML_DOT__peg_._221 or 47715__SBML_DOThSBML_DOT__peg_._596

140. Maltodextrin glucosidase (maltohexaose) (rxn08935_c)
   H2O + Maltohexaose <-> D-Glucose + Maltopentaose  (cytosol)
   Genes: 47715__SBML_DOThSBML_DOT__peg_._1761 or 47715__SBML_DOThSBML_DOT__peg_._1762 or 47715__SBML_DOThSBML_DOT__peg_._581

141. Maltodextrin glucosidase (maltotetraose) (rxn08933_c)
   H2O + Maltotetraose <-> D-Glucose + Amylotriose  (cytosol)
   Genes: 47715__SBML_DOThSBML_DOT__peg_._1761 or 47715__SBML_DOThSBML_DOT__peg_._1762 or 47715__SBML_DOThSBML_DOT__peg_._581

142. D-glucose aldose-ketose-isomerase (rxn00223_c), EC 5.3.1.5
   D-Glucose <-> D-Fructose  (cytosol)
   Genes: 47715__SBML_DOThSBML_DOT__peg_._1475 or 47715__SBML_DOThSBML_DOT__peg_._1060

143. Maltodextrin glucosidase (maltoheptaose) (rxn08936_c)
   H2O + Maltoheptaose <-> D-Glucose + Maltohexaose  (cytosol)
   Genes: 47715__SBML_DOThSBML_DOT__peg_._1761 or 47715__SBML_DOThSBML_DOT__peg_._1762 or 47715__SBML_DOThSBML_DOT__peg_._581

144. beta-glucosidase (methyl-alpha-D-glucoside) (rxn09978_c), EC 3.2.1.21
   H2O + alpha-Methyl-D-glucoside <-> D-Glucose + Methanol  (cytosol)
   Genes: 47715__SBML_DOThSBML_DOT__peg_._2007

145. beta-glucosidase (rxn09979_c), EC 3.2.1.21
   H2O + beta-Methylglucoside <-> D-Glucose + Methanol  (cytosol)
   Genes: 47715__SBML_DOThSBML_DOT__peg_._2007

146. Gal-beta1->3GalNAc-beta1->4Gal-beta1->4Glc-beta1->1'Cer galactohydrolase (rxn03462_c), EC 3.2.1.23
   H2O + GA1 <-> Galactose + GA2  (cytosol)
   Genes: 47715__SBML_DOThSBML_DOT__peg_._1234

147. rxn06752 (rxn06752_c), EC 3.2.1.18
   H2O + GM2 <-> Neu5Ac + GA2  (cytosol)
   Genes: 47715__SBML_DOThSBML_DOT__peg_._2007

148. rxn06394 (rxn06394_c), EC 3.2.1.18
   Neu5Ac + LacCer <-> H2O + GM3  (cytosol)
   Genes: 47715__SBML_DOThSBML_DOT__peg_._2007

149. rxn03467 (rxn03467_c), EC 3.2.1.18
   H2O + GT1b <-> Neu5Ac + GD1b  (cytosol)
   Genes: 47715__SBML_DOThSBML_DOT__peg_._2007

150. rxn06760 (rxn06760_c), EC 3.2.1.18
   Neu5Ac + GM1 <-> H2O + GD1a  (cytosol)
   Genes: 47715__SBML_DOThSBML_DOT__peg_._2007

151. rxn03185 (rxn03185_c), EC 2.4.99.8
   CMP-N-acetylneuraminate + GD1a <-> CMP + H+ + GT1b  (cytosol)
   Genes: 47715__SBML_DOThSBML_DOT__peg_._2250

152. rxn06759 (rxn06759_c), EC 2.4.99.8
   CMP-N-acetylneuraminate + GM1 <-> CMP + H+ + GD1b  (cytosol)
   Genes: 47715__SBML_DOThSBML_DOT__peg_._2250

153. ATP:nucleoside-phosphate phosphotransferase (rxn05814_c), EC 2.7.4.4
   ATP + Nucleoside phosphate <-> ADP + NDP  (cytosol)
   Genes: 47715__SBML_DOThSBML_DOT__peg_._2256

154. myristoyl-lipoteichoic acid synthesis (n=24), unlinked, D-alanine substituted (rxn10317_c)
   24 ATP + 24 D-Alanine + Myristoyllipoteichoic acid (n=24), linked, unsubstituted -> 24 PPi + 24 AMP + 50 H+ + Myristoyllipoteichoic acid (n=24), linked, D-alanine substituted  (cytosol)
   Genes: 47715__SBML_DOThSBML_DOT__peg_._2109

155. diacylglycerol kinase (n-C14:1) (rxn08296_c), EC 2.7.1.107
   ATP + 1,2-Diacyl-sn-glycerol ditetradec-7-enoyl <-> ADP + 1,2-ditetradec-7-enoyl-sn-glycerol 3-phosphate  (cytosol)
   Genes: 47715__SBML_DOThSBML_DOT__peg_._2898

156. CDP-diacylglycerol synthetase (n-C14:1) (rxn08308_c), EC 2.7.7.41
   CTP + 1,2-ditetradec-7-enoyl-sn-glycerol 3-phosphate <-> PPi + H+ + CDP-1,2-ditetradec-7-enoylglycerol  (cytosol)
   Genes: 47715__SBML_DOThSBML_DOT__peg_._2308

157. O3-acetyl-L-serine:thiosulfate 2-amino-2-carboxyethyltransferase (reducing, L-cysteine-forming) (rxn05733_c), EC 2.5.1.47, 2.5.1.49
   H2S2O3 + O-Acetyl-L-serine + trdrd -> Acetate + H+ + Sulfite + L-Cysteine + trdox  (cytosol)
   Genes: 47715__SBML_DOThSBML_DOT__peg_._1899 or 47715__SBML_DOThSBML_DOT__peg_._1900

158. citrate oxaloacetate-lyase (forming acetate from the pro-S carboxymethyl group of citrate) (rxn00265_c), EC 4.1.3.6
   Citrate <-> Acetate + Oxaloacetate  (cytosol)
   Genes: 47715__SBML_DOThSBML_DOT__peg_._304 or 47715__SBML_DOThSBML_DOT__peg_._305 or 47715__SBML_DOThSBML_DOT__peg_._303

159. NADH dehydrogenase (menaquinone-8 & 0 protons) (rxn08971_c), EC 1.6.5.3
   NADH + H+ + Menaquinone 8 -> NAD + Menaquinol 8  (cytosol)
   Genes: 47715__SBML_DOThSBML_DOT__peg_._2536

160. quinone reductase (rxn08976_c), EC 1.6.5.2, 1.6.5.3
   NADH + H+ + 2-Demethylmenaquinone 8 -> NAD + 2-Demethylmenaquinol 8  (cytosol)
   Genes: 47715__SBML_DOThSBML_DOT__peg_._2536

161. rxn02687 (rxn02687_c), EC 1.1.1.379, 1.2.1.-
   NAD + (R)-Mandelate <-> NADH + H+ + Benzoylformate  (cytosol)
   Genes: 47715__SBML_DOThSBML_DOT__peg_._278

162. 4-methyl-pentanoyl-ACP:malonyl-[acyl-carrier-protein] C-acyltransferase (decarboxylating) (rxn05413_c), EC 2.3.1.0
   Malonyl-acyl-carrierprotein- + 4-methyl-pentanoyl-ACP -> CO2 + ACP + 6-methyl-3-oxo-heptanoyl-ACP  (cytosol)
   Genes: 47715__SBML_DOThSBML_DOT__peg_._153 and 47715__SBML_DOThSBML_DOT__peg_._158

163. ATP:sedoheptulose 1-phosphotransferase (rxn02703_c), EC 2.7.1.3
   ATP + Volemulose <-> ADP + Sedoheptulose 1-phosphate  (cytosol)
   Genes: 47715__SBML_DOThSBML_DOT__peg_._2760

164. reduced-riboflavin:NAD+ oxidoreductase (rxn08521_c), EC 1.5.1.30, 1.5.1.41
   NADH + 2 H+ + Riboflavin <-> NAD + Reduced riboflavin  (cytosol)
   Genes: 47715__SBML_DOThSBML_DOT__peg_._2247

165. 2-Acetolactate carboxy-lyase (rxn02113_c), EC 4.1.1.5
   H+ + ALCTT -> CO2 + ACTN  (cytosol)
   Genes: 47715__SBML_DOThSBML_DOT__peg_._323

166. NAD kinase (dTTP) (rxn10060_c), EC 2.7.1.23
   NAD + TTP <-> NADP + H+ + dTDP  (cytosol)
   Genes: 47715__SBML_DOThSBML_DOT__peg_._3069

167. methionyl aminopeptidase (rxn12638_c)
   H2O + gly-pro-L -> Glycine + L-Proline  (cytosol)
   Genes: 47715__SBML_DOThSBML_DOT__peg_._1341 or (47715__SBML_DOThSBML_DOT__peg_._1244 or 47715__SBML_DOThSBML_DOT__peg_._2243)

168. FACOAL150(anteiso) (rxn05248_c), EC 6.2.1.3
   ATP + CoA + fa4 -> PPi + AMP + fa4coa  (cytosol)
   Genes: 47715__SBML_DOThSBML_DOT__peg_._1171

169. lactate oxidation (rxn08792_c), EC 1.1.2.3
   L-Lactate + Ubiquinone-8 -> Pyruvate + Ubiquinol-8  (cytosol)
   Genes: 47715__SBML_DOThSBML_DOT__peg_._1595 or 47715__SBML_DOThSBML_DOT__peg_._1933 or 47715__SBML_DOThSBML_DOT__peg_._2398 or 47715__SBML_DOThSBML_DOT__peg_._2579

170. 2-Acetolactate pyruvate-lyase (carboxylating) (rxn02185_c), EC 2.2.1.6
   TPP + ALCTT <-> Pyruvate + 2-Hydroxyethyl-ThPP  (cytosol)
   Genes: 47715__SBML_DOThSBML_DOT__peg_._322

171. 6-methyl-heptanoyl-ACP:malonyl-[acyl-carrier-protein] C-acyltransferase (decarboxylating) (rxn05417_c), EC 2.3.1.0
   Malonyl-acyl-carrierprotein- + 6-methyl-heptanoyl-ACP -> CO2 + ACP + 8-methyl-3-oxo-nonanoyl-ACP  (cytosol)
   Genes: 47715__SBML_DOThSBML_DOT__peg_._153 and 47715__SBML_DOThSBML_DOT__peg_._158

172. isopentadecanoyl-Diacylglycerol kinase (rxn10256_c), EC 2.7.1.107
   ATP + 1,2-Diisopentadecanoyl-sn-glycerol <-> ADP + 1,2-diisopentadecanoyl-sn-glycerol 3-phosphate  (cytosol)
   Genes: 47715__SBML_DOThSBML_DOT__peg_._2898

173. isopentadecanoyl-phosphatidate cytidylyltransferase (rxn10223_c), EC 2.7.7.41
   CTP + 1,2-diisopentadecanoyl-sn-glycerol 3-phosphate <-> PPi + H+ + CDP-1,2-diisopentadecanoylglycerol  (cytosol)
   Genes: 47715__SBML_DOThSBML_DOT__peg_._2308

174. Biuret amidohydrolase (rxn03848_c), EC 3.5.1.84
   H2O + H+ + Biuret <-> CO2 + NH3 + Urea  (cytosol)
   Genes: 47715__SBML_DOThSBML_DOT__peg_._2404

175. D-ribose aldose-ketose-isomerase (rxn00798_c), EC 5.3.1.20
   D-Ribose <-> D-Ribulose  (cytosol)
   Genes: 47715__SBML_DOThSBML_DOT__peg_._257

176. diacylglycerol kinase (n-C18:1) (rxn08300_c), EC 2.7.1.107
   ATP + 1,2-Diacyl-sn-glycerol dioctadec-11-enoyl <-> ADP + 1,2-dioctadec-11-enoyl-sn-glycerol 3-phosphate  (cytosol)
   Genes: 47715__SBML_DOThSBML_DOT__peg_._2898

177. CDP-diacylglycerol synthetase (n-C18:1) (rxn08312_c), EC 2.7.7.41
   CTP + 1,2-dioctadec-11-enoyl-sn-glycerol 3-phosphate <-> PPi + H+ + CDP-1,2-dioctadec-11-enoylglycerol  (cytosol)
   Genes: 47715__SBML_DOThSBML_DOT__peg_._2308

178. diacylglycerol kinase (n-C16:0) (rxn08297_c), EC 2.7.1.107
   ATP + 1,2-Diacyl-sn-glycerol dihexadecanoyl <-> ADP + 1,2-dihexadecanoyl-sn-glycerol 3-phosphate  (cytosol)
   Genes: 47715__SBML_DOThSBML_DOT__peg_._2898

179. CDP-diacylglycerol synthetase (n-C16:0) (rxn08309_c), EC 2.7.7.41
   CTP + 1,2-dihexadecanoyl-sn-glycerol 3-phosphate <-> PPi + H+ + CDP-1,2-dihexadecanoylglycerol  (cytosol)
   Genes: 47715__SBML_DOThSBML_DOT__peg_._2308

180. isopentadecanoyl-lipoteichoic acid synthesis (n=24), unlinked, D-alanine substituted (rxn10322_c)
   24 ATP + 24 D-Alanine + Isopentadecanoyllipoteichoic acid (n=24), linked, unsubstituted -> 24 PPi + 24 AMP + 48 H+ + Isopentadecanoyllipoteichoic acid (n=24), linked, D-alanine substituted  (cytosol)
   Genes: 47715__SBML_DOThSBML_DOT__peg_._2109

181. Undecaprenyl-diphospho-N-acetylmuramoyl-(N-acetylglucosamine)- (rxn03406_c), EC 6.3.1.2
   ATP + NH3 + Undecaprenyl-diphospho-N-acetylmuramoyl-(N-acetylglucosamine)-L-alanyl-D-glutamyl-L-lysyl-D-alanyl-D-alanine -> ADP + Phosphate + H+ + Undecaprenyl-diphospho-N-acetylmuramoyl-(N-acetylglucosamine)-L-alanyl-D-glutaminyl-L-lysyl-D-alanyl-D-alanine  (cytosol)
   Genes: 47715__SBML_DOThSBML_DOT__peg_._2234

182. guanylate kinase (GMP:dATP) (rxn09562_c)
   H+ + dATP + GMP <-> GDP + dADP  (cytosol)
   Genes: 47715__SBML_DOThSBML_DOT__peg_._2256

183. rxn03282 (rxn03282_c), EC 1.1.1.1
   NAD + 5beta-Cholestane-3alpha,7alpha,26-triol <-> NADH + H+ + 3alpha,7alpha-Dihydroxy-5beta-cholestan-26-al  (cytosol)
   Genes: 47715__SBML_DOThSBML_DOT__peg_._26 or 47715__SBML_DOThSBML_DOT__peg_._476

184. Isomaltose 6-alpha-D-glucanohydrolase (rxn01259_c), EC 3.2.1.10
   H2O + Brachiose -> 2 D-Glucose  (cytosol)
   Genes: 47715__SBML_DOThSBML_DOT__peg_._1761 or 47715__SBML_DOThSBML_DOT__peg_._1762 or 47715__SBML_DOThSBML_DOT__peg_._581

185. RNA transcription (rxn13784_c)
   -> RNA transcription  (cytosol)
   Genes: 47715__SBML_DOThSBML_DOT__peg_._1143 and 47715__SBML_DOThSBML_DOT__peg_._2279 and 47715__SBML_DOThSBML_DOT__peg_._2313 and 47715__SBML_DOThSBML_DOT__peg_._2656 and 47715__SBML_DOThSBML_DOT__peg_._2657 and 47715__SBML_DOThSBML_DOT__peg_._2909 and 47715__SBML_DOThSBML_DOT__peg_._574 and 47715__SBML_DOThSBML_DOT__peg_._575 and 47715__SBML_DOThSBML_DOT__peg_._761

186. N-Methylhexanamide amidohydrolase (rxn02584_c), EC 3.5.1.39
   H2O + N-Methylhexanamide <-> Methanamine + Hexanoate  (cytosol)
   Genes: 47715__SBML_DOThSBML_DOT__peg_._3047

187. ATP:[protein]-L-tyrosine O-phosphotransferase (receptor-type) (rxn06181_c), EC 2.7.10.1, 2.7.10.2, 2.7.12.1
   ATP + Protein tyrosine <-> ADP + Protein tyrosine phosphate  (cytosol)
   Genes: 47715__SBML_DOThSBML_DOT__peg_._1542

188. alpha-D-Hexose 1-phosphate 1,6-phosphomutase (rxn02379_c), EC 5.4.2.2
   alpha-D-Hexose 1-phosphate <-> alpha-D-Hexose 6-phosphate  (cytosol)
   Genes: 47715__SBML_DOThSBML_DOT__peg_._2980

189. isotetradecanoyl-lipoteichoic acid synthesis (n=24), unlinked, D-alanine substituted (rxn10321_c)
   24 ATP + 24 D-Alanine + Isotetradecanoyllipoteichoic acid (n=24), linked, unsubstituted -> 24 PPi + 24 AMP + 48 H+ + Isotetradecanoyllipoteichoic acid (n=24), linked, D-alanine substituted  (cytosol)
   Genes: 47715__SBML_DOThSBML_DOT__peg_._2109

190. aminopeptidase (rxn12643_c), EC 3.4.13.18
   H2O + Ala-Leu -> L-Alanine + L-Leucine  (cytosol)
   Genes: 47715__SBML_DOThSBML_DOT__peg_._1341 or (47715__SBML_DOThSBML_DOT__peg_._1244 or 47715__SBML_DOThSBML_DOT__peg_._2243)

191. Secondary_alcohol:NAD+ oxidoreductase (rxn05872_c), EC 1.1.1.1
   NAD + Secondary alcohol <-> NADH + H+ + Ketone  (cytosol)
   Genes: 47715__SBML_DOThSBML_DOT__peg_._26 or 47715__SBML_DOThSBML_DOT__peg_._476

192. myristoyl-lipoteichoic acid synthesis (n=24), linked, glucose substituted (rxn10299_c), EC 2.4.1.52
   24 UDP-glucose + Myristoyllipoteichoic acid (n=24), linked, unsubstituted <-> 24 UDP + Myristoyllipoteichoic acid (n=24), linked, glucose substituted  (cytosol)
   Genes: 47715__SBML_DOThSBML_DOT__peg_._1240 or 47715__SBML_DOThSBML_DOT__peg_._1241 or 47715__SBML_DOThSBML_DOT__peg_._2863 or 47715__SBML_DOThSBML_DOT__peg_._2864 or 47715__SBML_DOThSBML_DOT__peg_._451 or 47715__SBML_DOThSBML_DOT__peg_._452

193. FACOAL170(anteiso) (rxn05251_c), EC 6.2.1.3
   ATP + CoA + fa12 -> PPi + AMP + fa12coa  (cytosol)
   Genes: 47715__SBML_DOThSBML_DOT__peg_._1171

194. Protein biosynthesis (rxn13782_c)
   -> Protein biosynthesis  (cytosol)
   Genes: (47715__SBML_DOThSBML_DOT__peg_._1185 or 47715__SBML_DOThSBML_DOT__peg_._3062) and (47715__SBML_DOThSBML_DOT__peg_._315 or 47715__SBML_DOThSBML_DOT__peg_._467) and 47715__SBML_DOThSBML_DOT__peg_._1108 and 47715__SBML_DOThSBML_DOT__peg_._1109 and 47715__SBML_DOThSBML_DOT__peg_._1117 and 47715__SBML_DOThSBML_DOT__peg_._1118 and 47715__SBML_DOThSBML_DOT__peg_._1119 and 47715__SBML_DOThSBML_DOT__peg_._1120 and 47715__SBML_DOThSBML_DOT__peg_._1121 and 47715__SBML_DOThSBML_DOT__peg_._1122 and 47715__SBML_DOThSBML_DOT__peg_._1123 and 47715__SBML_DOThSBML_DOT__peg_._1124 and 47715__SBML_DOThSBML_DOT__peg_._1125 and 47715__SBML_DOThSBML_DOT__peg_._1126 and 47715__SBML_DOThSBML_DOT__peg_._1127 and 47715__SBML_DOThSBML_DOT__peg_._1128 and 47715__SBML_DOThSBML_DOT__peg_._1129 and 47715__SBML_DOThSBML_DOT__peg_._1130 and 47715__SBML_DOThSBML_DOT__peg_._1131 and 47715__SBML_DOThSBML_DOT__peg_._1132 and 47715__SBML_DOThSBML_DOT__peg_._1133 and 47715__SBML_DOThSBML_DOT__peg_._1134 and 47715__SBML_DOThSBML_DOT__peg_._1135 and 47715__SBML_DOThSBML_DOT__peg_._1136 and 47715__SBML_DOThSBML_DOT__peg_._1140 and 47715__SBML_DOThSBML_DOT__peg_._1141 and 47715__SBML_DOThSBML_DOT__peg_._1142 and 47715__SBML_DOThSBML_DOT__peg_._1144 and 47715__SBML_DOThSBML_DOT__peg_._1157 and 47715__SBML_DOThSBML_DOT__peg_._1158 and 47715__SBML_DOThSBML_DOT__peg_._1581 and 47715__SBML_DOThSBML_DOT__peg_._1587 and 47715__SBML_DOThSBML_DOT__peg_._2095 and 47715__SBML_DOThSBML_DOT__peg_._2146 and 47715__SBML_DOThSBML_DOT__peg_._2182 and 47715__SBML_DOThSBML_DOT__peg_._2190 and 47715__SBML_DOThSBML_DOT__peg_._2191 and 47715__SBML_DOThSBML_DOT__peg_._2214 and 47715__SBML_DOThSBML_DOT__peg_._2215 and 47715__SBML_DOThSBML_DOT__peg_._2240 and 47715__SBML_DOThSBML_DOT__peg_._2242 and 47715__SBML_DOThSBML_DOT__peg_._2260 and 47715__SBML_DOThSBML_DOT__peg_._2267 and 47715__SBML_DOThSBML_DOT__peg_._2287 and 47715__SBML_DOThSBML_DOT__peg_._2291 and 47715__SBML_DOThSBML_DOT__peg_._2302 and 47715__SBML_DOThSBML_DOT__peg_._2356 and 47715__SBML_DOThSBML_DOT__peg_._2383 and 47715__SBML_DOThSBML_DOT__peg_._2384 and 47715__SBML_DOThSBML_DOT__peg_._2428 and 47715__SBML_DOThSBML_DOT__peg_._2458 and 47715__SBML_DOThSBML_DOT__peg_._2466 and 47715__SBML_DOThSBML_DOT__peg_._2531 and 47715__SBML_DOThSBML_DOT__peg_._2573 and 47715__SBML_DOThSBML_DOT__peg_._2597 and 47715__SBML_DOThSBML_DOT__peg_._2813 and 47715__SBML_DOThSBML_DOT__peg_._2888 and 47715__SBML_DOThSBML_DOT__peg_._2889 and 47715__SBML_DOThSBML_DOT__peg_._2894 and 47715__SBML_DOThSBML_DOT__peg_._290 and 47715__SBML_DOThSBML_DOT__peg_._2906 and 47715__SBML_DOThSBML_DOT__peg_._2907 and 47715__SBML_DOThSBML_DOT__peg_._2931 and 47715__SBML_DOThSBML_DOT__peg_._3085 and 47715__SBML_DOThSBML_DOT__peg_._329 and 47715__SBML_DOThSBML_DOT__peg_._360 and 47715__SBML_DOThSBML_DOT__peg_._455 and 47715__SBML_DOThSBML_DOT__peg_._653 and 47715__SBML_DOThSBML_DOT__peg_._654 and 47715__SBML_DOThSBML_DOT__peg_._655 and 47715__SBML_DOThSBML_DOT__peg_._741 and 47715__SBML_DOThSBML_DOT__peg_._743 and 47715__SBML_DOThSBML_DOT__peg_._757 and 47715__SBML_DOThSBML_DOT__peg_._927 and 47715__SBML_DOThSBML_DOT__peg_._931

195. D-Mannitol-1-phosphate:NAD+ 5-oxidoreductase (rxn00546_c), EC 1.1.1.17
   NAD + D-mannitol-1-phosphate <-> NADH + H+ + D-fructose-6-phosphate  (cytosol)
   Genes: 47715__SBML_DOThSBML_DOT__peg_._389 or 47715__SBML_DOThSBML_DOT__peg_._389

196. ITP:D-fructose-6-phosphate 1-phosphotransferase (rxn00557_c), EC 2.7.1.11
   ITP + D-fructose-6-phosphate <-> H+ + IDP + D-fructose-1,6-bisphosphate  (cytosol)
   Genes: 47715__SBML_DOThSBML_DOT__peg_._2497

197. UTP:D-fructose-6-phosphate 1-phosphotransferase (rxn00556_c), EC 2.7.1.11
   UTP + D-fructose-6-phosphate <-> UDP + H+ + D-fructose-1,6-bisphosphate  (cytosol)
   Genes: 47715__SBML_DOThSBML_DOT__peg_._2497

198. ADP:D-fructose-6-phosphate 1-phosphotransferase (rxn04043_c), EC 2.7.1.146
   ADP + D-fructose-6-phosphate <-> AMP + 2 H+ + D-fructose-1,6-bisphosphate  (cytosol)
   Genes: 47715__SBML_DOThSBML_DOT__peg_._1276